# Cardiolipin Biosynthesis CL(18:0/18:3(9Z,12Z,15Z)/20:0/20:1(11Z)) (SMP0081468, PW082484)

Organism: Arabidopsis thaliana
Category: Metabolic

## Summary
Cardiolipin (CL) is an important component of the inner mitochondrial membrane, and it is essential for the optimal function of numerous enzymes that are involved in mitochondrial energy metabolism (Wikipedia). Cardiolipin biosynthesis occurs mainly in the mitochondria. All membrane-localized enzymes are coloured dark green in the image. First, dihydroxyacetone phosphate (or glycerone phosphate) from glycolysis is used by the chloroplastic enzyme glycerol-3-phosphate dehydrogenase [NAD(+)] to synthesize sn-glycerol 3-phosphate. Second, the mitochondrial enzyme glycerol-3-phosphate acyltransferase esterifies an acyl-group to the sn-1 position of sn-glycerol 3-phosphate to form 1-acyl-sn-glycerol 3-phosphate (lysophosphatidic acid or LPA). Third, the enzyme 1-acyl-sn-glycerol-3-phosphate acyltransferase converts LPA into phosphatidic acid (PA or 1,2-diacyl-sn-glycerol 3-phosphate) by esterifying an acyl-group to the sn-2 position of the glycerol backbone. PA is then transferred to the inner mitochondrial membrane to continue cardiolipin synthesis. Fourth, magnesium-dependent phosphatidate cytidylyltransferase catalyzes the conversion of PA into CDP-diacylglycerol. Fifth, CDP-diacylglycerol--glycerol-3-phosphate 3-phosphatidyltransferase synthesizes phosphatidylglycerophosphate (PGP). Sixth, phosphatidylglycerophosphatase and protein-tyrosine phosphatase dephosphorylates PGP to form phosphatidylglycerol (PG). Last, cardiolipin synthase catalyzes the synthesis of cardiolipin by transferring a phosphatidyl group from a second CDP-diacylglycerol to PG. It requires a divalent metal cation cofactor.

## Proteins
Cardiolipin synthase (CMP-forming), mitochondrial (CLS, Q93YW7); Phosphatidate cytidylyltransferase 1 (CDS1, O04928); 1-acyl-sn-glycerol-3-phosphate acyltransferase 3 (LPAT3, Q9SYC8); Putative dual specificity protein phosphatase DSP8 (AT2G35680, Q9ZQP1); glycerol-3-phosphate acyltransferase 1 (GPAT1, Q9SHJ5); CDP-diacylglycerol--glycerol-3-phosphate 3-phosphatidyltransferase 1, chloroplastic (PGP1, O80952); Glycerol-3-phosphate dehydrogenase [NAD(+)] 1, chloroplastic (DHAPRD, Q9SCX9)

## Metabolites
CDP-DG(18:0/18:3(9Z,12Z,15Z)); CDP-DG(20:0/20:1(11Z)); CL(18:0/18:3(9Z,12Z,15Z)/20:0/20:1(11Z)); Coenzyme A; Cytidine monophosphate; Cytidine triphosphate; Dihydroxyacetone phosphate; Glycerol 3-phosphate; Hydrogen Ion; LPA(18:0/0:0); NAD; NADH; PA(18:0/18:3(9Z,12Z,15Z)); PG(18:0/18:3(9Z,12Z,15Z)); PGP(18:0/18:3(9Z,12Z,15Z)); Phosphate; Pyrophosphate; Stearoyl-CoA; Water; alpha-Linolenoyl-CoA

## Reactions and transport
1. NADH + Dihydroxyacetone phosphate + Hydrogen Ion => NAD + Glycerol 3-phosphate; catalyst: Glycerol-3-phosphate dehydrogenase [NAD(+)], chloroplastic (DHAPRD)
2. Stearoyl-CoA + Glycerol 3-phosphate => Coenzyme A + LPA(18:0/0:0); catalyst: glycerol-3-phosphate acyltransferase 1 (GPAT1)
3. LPA(18:0/0:0) + alpha-Linolenoyl-CoA => PA(18:0/18:3(9Z,12Z,15Z)) + Coenzyme A; catalyst: 1-acyl-sn-glycerol-3-phosphate acyltransferase 3 (LPAT3)
4. Transport: PA(18:0/18:3(9Z,12Z,15Z)) [Mitochondrial Outer Membrane] => PA(18:0/18:3(9Z,12Z,15Z)) [Mitochondrial Inner Membrane]
5. PA(18:0/18:3(9Z,12Z,15Z)) + Cytidine triphosphate => CDP-DG(18:0/18:3(9Z,12Z,15Z)) + Pyrophosphate; catalyst: Phosphatidate cytidylyltransferase 1 (CDS1); EC 2.7.7.41
6. CDP-DG(18:0/18:3(9Z,12Z,15Z)) + Glycerol 3-phosphate => Cytidine monophosphate + PGP(18:0/18:3(9Z,12Z,15Z)); catalyst: CDP-diacylglycerol--glycerol-3-phosphate 3-phosphatidyltransferase 1, chloroplastic (PGP1); EC 2.7.8.5
7. Water + PGP(18:0/18:3(9Z,12Z,15Z)) => Phosphate + PG(18:0/18:3(9Z,12Z,15Z)); catalyst: Putative dual specificity protein phosphatase DSP8 (AT2G35680)
8. CDP-DG(20:0/20:1(11Z)) + PG(18:0/18:3(9Z,12Z,15Z)) => Cytidine monophosphate + CL(18:0/18:3(9Z,12Z,15Z)/20:0/20:1(11Z)); catalyst: Cardiolipin synthase (CMP-forming), mitochondrial (CLS)

## Linked pathways
Glycolysis via Dihydroxyacetone phosphate